Alternate Carbon and Nitrogen source, Amines and Polyamines Metabolism in an organism or community that the file does not name
Subsystem of SRR9220163.asm1 (Gibbons-Lab/2021_microbiome_course_data), a genome-scale metabolic model of an organism or community that the file does not name. It holds 4 reactions and 1 gene.
The model file names no subsystems; reactions are grouped by the subsystem or pathway that their identifiers have in BiGG, VMH, KEGG or MetaCyc, so a group may be only a fragment of its pathway.

- Betaine aldehyde + H2O + NADP+ → Glycine betaine + 2 H+ + NADPH in the cytosol. Betaine-aldehyde dehydrogenase (EC 1.2.1.8), encoded by k141_1_20.
- Glycine betaine + H2O + O2 → N,N-Dimethylglycine + Formaldehyde + Hydrogen peroxide in the cytosol. Glycine betaine demethylase, no gene assigned.
- N,N-Dimethylglycine + H2O + NAD+ ⇌ Formaldehyde + H+ + NADH + Sarcosine in the cytosol. Dimethylglycine dehydrogenase, no gene assigned.
- Gamma-glutamyl-gamma-butyraldehyde + H2O + NAD+ ⇌ Gamma-glutamyl-gamma aminobutyric acid + 2 H+ + NADH in the cytosol. Gamma glutamyl gamma aminobutyric acid dehydrogenase, no gene assigned.